Nicotinate and nicotinamide metabolism in Eggerthella sp. CAG:209
Subsystem of 1262875.0 (lanl/friendlyNets), a genome-scale metabolic model of Eggerthella sp. CAG:209. It holds 12 reactions and 10 genes.
The model file names no subsystems; reactions are grouped by the subsystem or pathway that their identifiers have in BiGG, VMH, KEGG or MetaCyc, so a group may be only a fragment of its pathway.

- H2O + NAD -> AMP + 2 H+ + Nicotinamide ribonucleotide in the cytosol. NAD+ phosphohydrolase (EC 3.6.1.22, 3.6.1.9), encoded by CDB34122.1.
- Nicotinamide ribonucleotide + H2O <-> NH3 + Nicotinate ribonucleotide in the cytosol. Nicotinamide-D-ribonucleotide amidohydrolase (EC 3.5.1.42), encoded by CDB33639.1.
- Nicotinate ribonucleotide + H2O -> Nicotinate D-ribonucleoside + Phosphate in the cytosol. Nicotinate D-ribonucleotide phosphohydrolase (EC 3.1.3.5), encoded by CDB32758.1 or CDB33005.1.
- ATP + Nicotinate ribonucleotide <-> Deamido-NAD + PPi in the cytosol. ATP:nicotinamide-nucleotide adenylyltransferase (EC 2.7.7.1, 2.7.7.18), encoded by CDB33383.1.
- ATP + NH3 + Deamido-NAD -> NAD + PPi + AMP + 2 H+ in the cytosol. deamido-NAD+:ammonia ligase (AMP-forming) (EC 6.3.1.5, 6.3.5.1), encoded by CDB33435.1.
- PPi + Nicotinate ribonucleotide <-> PRPP + Niacin in the cytosol. Nicotinate D-ribonucleotide:diphosphate phosphoribosyltransferase (EC 2.4.2.11), encoded by CDB33101.1.
- H+ + PRPP + Quinolinate -> CO2 + PPi + Nicotinate ribonucleotide in the cytosol. Nicotinate-nucleotide:pyrophosphate phosphoribosyltransferase (carboxylating) (EC 2.4.2.19), encoded by CDB33279.1.
- Niacin + H2O + ATP + PRPP -> ADP + Phosphate + PPi + H+ + Nicotinate ribonucleotide in the cytosol. nicotinic acid mononucleotide pyrophosphorylase (EC 2.4.2.11, 6.3.4.21), encoded by CDB33101.1.
- ATP + Nicotinamide ribonucleotide -> NAD + PPi in the cytosol. ATP:nicotinamide-nucleotide adenylyltransferase (EC 2.7.7.1, 2.7.7.18), encoded by CDB33383.1.
- O2 + L-Aspartate -> H2O2 + H+ + Iminoaspartate in the cytosol. L-aspartate:oxygen oxidoreductase (EC 1.4.3.16), encoded by CDB33280.1.
- Glycerone-phosphate + Iminoaspartate -> Quinolinate + 2 H2O + Phosphate in the cytosol. glycerone phosphate:iminosuccinate alkyltransferase (cyclizing) (EC 2.5.1.72), encoded by CDB33281.1.
- H2O + NADP -> NAD + Phosphate in the cytosol. NADP+ 2'-phosphohydrolase (EC 3.1.3.-, 3.1.3.2), no gene assigned.

Genes: CDB33281.1, CDB32758.1, CDB33005.1, CDB33639.1, CDB33279.1, CDB33383.1, CDB33101.1, CDB34122.1, CDB33280.1, CDB33435.1